Path2Models BMID000000142015: Pantothenate and CoA biosynthesis
Organism: Chlamydia trachomatis serovar A (strain A2497)
7 reactions and 5 genes.
The model assigns no subsystems; reactions are grouped by the KEGG pathway of their KEGG reaction, so a group may be only a fragment of its pathway. Arrows are two-way because the pipeline did not curate directions.

- H(+) + CoA + ADP <=> ATP + 3'-dephospho-CoA(2-) in the intracellular. ATP:dephospho-CoA 3'-phosphotransferase (EC 2.7.1.24), encoded by CTR_4941 or MetaCyc_GJU4_522_MONOMER. KEGG R00130.
- H(+) + ATP + D-pantetheine 4'-phosphate <=> diphosphate(3-) + 3'-dephospho-CoA(2-) in the intracellular. ATP:pantetheine-4'-phosphate adenylyltransferase (EC 2.7.7.3), encoded by MetaCyc_GJU4_522_MONOMER. KEGG R03035.
- (R)-4'-phosphopantothenate + L-cysteine zwitterion + CTP(3-) <=> H(+) + diphosphate(3-) + CMP + N-[(R)-4-phosphonatopantothenoyl]-L-cysteinate in the intracellular. (R)-4'-Phosphopantothenate:L-cysteine ligase (EC 6.3.2.5), no gene assigned. KEGG R04231.
- H(+) + N-[(R)-4-phosphonatopantothenoyl]-L-cysteinate <=> CO(2) + D-pantetheine 4'-phosphate in the intracellular. N-[(R)-4'-Phosphopantothenoyl]-L-cysteine carboxy-lyase (EC 4.1.1.36), no gene assigned. KEGG R03269.
- H2O + holo-[acyl-carrier protein] <=> apo-[acyl-carrier protein] + D-pantetheine 4'-phosphate in the intracellular. [Acyl-carrier-protein] 4'-pantetheine-phosphohydrolase (EC 3.1.4.14), no gene assigned. KEGG R01623.
- CoA + apo-[acyl-carrier protein] <=> adenosine 3',5'-bisphosphate + holo-[acyl-carrier protein] in the intracellular. CoA:apo-[acyl-carrier-protein] pantetheinephosphotransferase (EC 2.7.8.-, 2.7.8.7), encoded by CTR_0991 or MetaCyc_GJU4_104_MONOMER. KEGG R01625.
- 3-methyl-2-oxobutanoate + L-glutamate <=> L-valine zwitterion + 2-oxoglutarate in the intracellular. L-Valine:2-oxoglutarate aminotransferase (EC 2.6.1.42, 2.6.1.6), encoded by CTR_7771. KEGG R01214.

Genes: CTR_4941, MetaCyc_GJU4_522_MONOMER, CTR_0991, MetaCyc_GJU4_104_MONOMER, CTR_7771